One subsystem of iCHO2101 (LewisLabUCSD/iCHO3K), a genome-scale metabolic model of an organism or community that the file does not name: 64 reactions and 25 genes.

reaction | equation | compartment | EC | gene rule | PMID
acetylornithine deacetylase | H2O + N(2)-acetyl-L-ornithine => acetate + Ornithine | cytosol | 3.5.1.14, 3.5.1.16 | 100765707 | -
RE2644 | H2O + N-acetyl-L-asparagine <=> acetate + L-asparagine | cytosol | - | 100763612 | -
glycine amidinotransferase (c) | L-argininium(1+) + Glycine <=> Ornithine + guanidinoacetic acid | cytosol | 2.1.4.1 | 100771783 | -
guanidinoacetate N-methyltransferase (c) | S-Adenosyl-L-methionine + guanidinoacetic acid <=> proton + S-Adenosyl-L-homocysteine + creatine | cytosol | 2.1.1.2 | 100755964 | -
ATP Creatine kinase (c) | ATP(4-) + creatine <=> proton + ADP(3-) + N-phosphocreatinate(2-) | cytosol | 2.7.3.2 | (100774847) or (100754895) or (100774847 and 100754895) | -
Creatinine synthase | N-phosphocreatinate(2-) => hydrogenphosphate + creatinine | cytosol | - | none (spontaneous) | -
Creatine transport to/from mitochondria via diffusion | creatine [cytosol] => creatine [mitochondrion] | several | - | - | -
ATP Creatine kinase | ATP(4-) + creatine <=> proton + ADP(3-) + N-phosphocreatinate(2-) | mitochondrion | 2.7.3.2 | (100752172) or (100754659) | -
Phosphocreatine transport to/from mitochondria via diffusion | N-phosphocreatinate(2-) [mitochondrion] => N-phosphocreatinate(2-) [cytosol] | several | - | - | -
Ornithine Decarboxylase | proton + Ornithine => CO2 + 1,4-butanediammonium | cytosol | 4.1.1.17 | 100751960 | -
spermidine synthase | S-Adenosylmethioninamine + 1,4-butanediammonium => proton + 5-Methylthioadenosine + Spermidine | cytosol | 2.5.1.16 | 100756588 | -
GapFill-R01920 | S-Adenosylmethioninamine + Putrescine <=> 5-Methylthioadenosine + Spermidine | cytosol | - | 100756588 | -
RE0689 | O2 + H2O + Spermidine => Ammonium + Hydrogen peroxide + spermidine monoaldehyde 2 | cytosol | - | 100762926 | -
RE0690 | O2 + H2O + spermidine monoaldehyde 2 => Ammonium + Hydrogen peroxide + spermidine dialdehyde | cytosol | - | 100762926 | -
RE2334 | NAD(1-) + H2O + spermidine monoaldehyde 2 <=> 2 proton + NADH(2-) + isoputreanine | cytosol | - | - | -
RE1897 | NAD(1-) + Spermidine <=> proton + NADH(2-) + N-[(E)-4-ammoniobutylidene]propane-1,3-diaminium | cytosol | 2.5.1.46 | - | -
RE1898 | N-[(E)-4-ammoniobutylidene]propane-1,3-diaminium <=> trimethylenediaminium + 1-pyrrolinium | cytosol | - | - | -
RE1899 | L-lysinium(1+) + Spermidine <=> trimethylenediaminium + deoxyhypusine | cytosol | - | - | -
RE0691 | 4-Aminobutanal <=> H2O + 1-pyrrolinium | cytosol | 2.6.1.82 | - | -
RE2333 | NAD(1-) + H2O + spermidine monoaldehyde 1 <=> 2 proton + NADH(2-) + putreanine | cytosol | - | - | -
RE2335 | NAD(1-) + H2O + spermine monoaldehyde <=> 2 proton + NADH(2-) + spermic acid 1 | cytosol | - | - | -
RE0828 | O2 + H2O + Spermidine => Ammonium + Hydrogen peroxide + spermidine monoaldehyde 1 | cytosol | - | 100762926 | -
RE3367 | O2 + H2O + spermidine monoaldehyde 1 => Ammonium + Hydrogen peroxide + spermidine dialdehyde | cytosol | - | 100762926 | -
spermine synthase | S-Adenosylmethioninamine + Spermidine => proton + 5-Methylthioadenosine + spermine(4+) | cytosol | 2.5.1.16, 2.5.1.22 | (100753198) or (100769680) | -
RE0688 | O2 + H2O + spermine(4+) => Ammonium + Hydrogen peroxide + spermine monoaldehyde | cytosol | - | 100762926 | -
RE0827 | O2 + H2O + spermine monoaldehyde => Ammonium + Hydrogen peroxide + spermine dialdehyde | cytosol | - | 100762926 | -
RE1235 | Acetyl-CoA + Spermidine <=> proton + Coenzyme A + N(8)-acetylspermidinium(2+) | cytosol | - | - | -
N-acetyl-g-glutamyl-phosphate reductase, irreversible, mitochondrial | proton + NADPH(-4) + N-acetyl-L-gamma-glutamyl phosphate(3-) => NADP(-3) + hydrogenphosphate + 2-acetamido-5-oxopentanoate | mitochondrion | 1.2.1.38 | - | -
RE0688 | H2O + O2 + spermine(4+) => Ammonium + Hydrogen peroxide + spermine monoaldehyde | extracellular space | - | 100771382 | -
RE0827 | H2O + O2 + spermine monoaldehyde => Ammonium + Hydrogen peroxide + spermine dialdehyde | extracellular space | - | 100771382 | -
RE0688 | H2O + O2 + spermine(4+) => Hydrogen peroxide + Ammonium + spermine monoaldehyde | peroxisome | - | - | -
RE0827 | H2O + O2 + spermine monoaldehyde => Hydrogen peroxide + Ammonium + spermine dialdehyde | peroxisome | - | - | -
RE0689 | H2O + O2 + Spermidine => Ammonium + Hydrogen peroxide + spermidine monoaldehyde 2 | extracellular space | - | 100771382 | -
RE0690 | H2O + O2 + spermidine monoaldehyde 2 => Ammonium + Hydrogen peroxide + spermidine dialdehyde | extracellular space | - | 100771382 | -
RE0828 | H2O + O2 + Spermidine => Ammonium + Hydrogen peroxide + spermidine monoaldehyde 1 | extracellular space | - | 100771382 | -
RE3367 | H2O + O2 + spermidine monoaldehyde 1 => Ammonium + Hydrogen peroxide + spermidine dialdehyde | extracellular space | - | 100771382 | -
RE1538 | H2O + O2 + N(1),N(12)-diacetylsperminium(2+) => Hydrogen peroxide + N(1)-acetylspermidinium(2+) + 3-acetamidopropanal | peroxisome | 1.5.3.13 | 100754371 | -
RE1537 | H2O + O2 + N(1)-acetylspermidinium(2+) => Hydrogen peroxide + 3-acetamidopropanal + 1,4-butanediammonium | peroxisome | 1.5.3.13, 1.5.3.17 | 100754371 | -
arginase | H2O + L-argininium(1+) => Ornithine + Urea | cytosol | 3.5.3.1 | 100750727 | -
Urea transport via diffusion | Urea [cytosol] <=> Urea [mitochondrion] | several | - | 100772598 | -
arginase (m) | H2O + L-argininium(1+) => Ornithine + Urea | mitochondrion | 3.5.3.1 | 100760459 | -
ornithine carbamoyltransferase, irreversible | Ornithine + Carbamoyl phosphate => proton + hydrogenphosphate + L-citrulline | mitochondrion | 2.1.3.3 | 100761890 | -
ornithine transaminase reversible (m) | 2-Oxoglutarate + Ornithine <=> L-glutamate(1-) + L-Glutamate 5-semialdehyde | mitochondrion | 2.6.1.13 | 100771896 | -
L-Glutamate 5-semialdehyde:NAD+ oxidoreductase Arginine and proline metabolism EC:1.5.1.12 | H2O + NAD(1-) + L-Glutamate 5-semialdehyde => 2 proton + NADH(2-) + L-glutamate(1-) | mitochondrion | 1.2.1.88, 1.5.1.12 | 100764994 | -
N-acteylglutamate synthase, mitochondrial | L-glutamate(1-) + Acetyl-CoA => proton + Coenzyme A + N-acetyl-L-glutamate(2-) | mitochondrion | 2.3.1.1 | 100752620 | -
glutamate 5-kinase (m) | L-glutamate(1-) + ATP(4-) => ADP(3-) + L-Glutamate 5-phosphate | mitochondrion | 2.7.2.11 | 100755485 | -
glutamate-5-semialdehyde dehydrogenase (m) | proton + NADPH(-4) + L-Glutamate 5-phosphate => NADP(-3) + L-Glutamate 5-semialdehyde + hydrogenphosphate | mitochondrion | 1.2.1.41 | 100755485 | -
Sarcosine dehydrogenase (m) | Flavin adenine dinucleotide oxidized + 5,6,7,8-Tetrahydrofolate + Sarcosine => Glycine + Flavin adenine dinucleotide reduced + 5,10-Methylenetetrahydrofolate | mitochondrion | - | 100761121 | -
L-Glutamine:pyruvate aminotransferase Glutamate metabolism EC:2.6.1.15 | L-glutamine + pyruvate => L-alanine + 2-oxoglutaramate | cytosol | 2.6.1.15 | - | -
L-Glutamine:pyruvate aminotransferase Glutamate metabolism EC:2.6.1.15 | pyruvate + L-glutamine => L-alanine + 2-oxoglutaramate | mitochondrion | 2.6.1.15 | - | -
2-Oxoglutaramate amidohydrolase Glutamate metabolism EC:3.5.1.3 | H2O + 2-oxoglutaramate => 2-Oxoglutarate + Ammonium | mitochondrion | 3.5.1.111, 3.5.1.3 | 100756446 | -
RE1238 | Acetyl-CoA + spermine(4+) <=> proton + Coenzyme A + N(1)-acetylsperminium(3+) | peroxisome | 2.3.1.57 | - | -
RE1539 | H2O + O2 + N(1)-acetylsperminium(3+) => Hydrogen peroxide + Spermidine + 3-acetamidopropanal | peroxisome | 1.5.3.13, 1.5.3.17 | 100754371 | -
RE0689 | H2O + O2 + Spermidine => Hydrogen peroxide + Ammonium + spermidine monoaldehyde 2 | peroxisome | - | - | -
RE0690 | H2O + O2 + spermidine monoaldehyde 2 => Hydrogen peroxide + Ammonium + spermidine dialdehyde | peroxisome | - | - | -
RE0828 | H2O + O2 + Spermidine => Hydrogen peroxide + Ammonium + spermidine monoaldehyde 1 | peroxisome | - | - | -
RE3367 | H2O + O2 + spermidine monoaldehyde 1 => Hydrogen peroxide + Ammonium + spermidine dialdehyde | peroxisome | - | - | -
RE1240 | Acetyl-CoA + N(1)-acetylsperminium(3+) <=> proton + Coenzyme A + N(1),N(12)-diacetylsperminium(2+) | cytosol | - | - | -
RE1538 | O2 + H2O + N(1),N(12)-diacetylsperminium(2+) => Hydrogen peroxide + N(1)-acetylspermidinium(2+) + 3-acetamidopropanal | cytosol | 1.5.3.13 | - | -
RE1236 | Acetyl-CoA + N(1)-acetylspermidinium(2+) <=> proton + Coenzyme A + N1,N8-diacetylspermidine | cytosol | - | - | -
RE2032 | Acetyl-CoA + L-asparagine <=> proton + Coenzyme A + N-acetyl-L-asparagine | mitochondrion | - | - | -
RE2040 | gama-L-glutamyl-L-alpha-aminobutyrate <=> 5-oxoprolinate + (S)-2-Aminobutanoate | cytosol | - | - | -
RE2041 | gama-glutamylglutathione <=> Reduced glutathione + 5-oxoprolinate | cytosol | - | - | -
RE2034 | 2-Oxoglutarate + (S)-2-Aminobutanoate <=> L-glutamate(1-) + 2-Oxobutanoate | cytosol | 2.6.1.42 | - | -

Subsystem: UREA CYCLE